One subsystem of AGORA2 Pseudomonas stutzeri SDM LAC, a genome-scale metabolic model of Pseudomonas stutzeri SDM LAC, version 2.01: 9 reactions and 9 genes.
Reactions are grouped by the subsystem they have in other AGORA2 strains.

1. 4-hydroxy-tetrahydrodipicolinate synthase
   L-Aspartate 4-semialdehyde + Pyruvate ⇌ 4-hydroxy-tetrahydrodipicolinate + H2O + H+  (cytoplasm)
   Genes: 1109445.3.3575.peg

2. 4-hydroxy-tetrahydrodipicolinate reductase
   4-hydroxy-tetrahydrodipicolinate + H+ + NADH ⇌ H2O + NAD+ + 2,3,4,5-Tetrahydrodipicolinate  (cytoplasm)
   Genes: 1109445.3.3093.peg

3. tetrahydrodipicolinate succinylase, EC 2.3.1.117
   H2O + Succinyl-CoA + 2,3,4,5-Tetrahydrodipicolinate → CoA + N-Succinyl-2-L-amino-6-oxoheptanedioate  (cytoplasm)
   Genes: 1109445.3.3528.peg

4. succinyldiaminopimelate transaminase, EC 2.6.1.17
   2-Oxoglutarate + N-Succinyl-LL-2,6-diaminoheptanedioate ⇌ L-glutamate + N-Succinyl-2-L-amino-6-oxoheptanedioate  (cytoplasm)
   Genes: 1109445.3.3532_9.peg

5. N-acetyl-L,L-diaminopimelate deacetylase, EC 3.5.1.47
   H2O + N6-Acetyl-LL-2,6-diaminoheptanedioate ⇌ LL-2,6-Diaminoheptanedioate + Acetate  (cytoplasm)
   Genes: 1109445.3.2293_17.peg

6. diaminopimelate epimerase, EC 5.1.1.7
   LL-2,6-Diaminoheptanedioate ⇌ meso-2,6-Diaminoheptanedioate  (cytoplasm)
   Genes: PSTU_RS0111890

7. diaminopimelate decarboxylase, EC 4.1.1.20
   meso-2,6-Diaminoheptanedioate + H+ → CO2 + L-lysine  (cytoplasm)
   Genes: 1109445.3.3155_22.peg

8. lysine decarboxylase, EC 4.1.1.18
   H+ + L-lysine → 1,5-Diaminopentane + CO2  (cytoplasm)
   Genes: PSTU_RS0101175

9. succinyl-diaminopimelate desuccinylase, EC 3.5.1.18
   H2O + N-Succinyl-LL-2,6-diaminoheptanedioate → LL-2,6-Diaminoheptanedioate + Succinate  (cytoplasm)
   Genes: 1109445.3.3524.peg

Genes: 1109445.3.3093.peg, 1109445.3.3575.peg, 1109445.3.2293_17.peg, 1109445.3.3155_22.peg, PSTU_RS0111890, PSTU_RS0101175, 1109445.3.3524.peg, 1109445.3.3532_9.peg, 1109445.3.3528.peg

Subsystem: Lysine metabolism